SRR9275304.asm1 (Gibbons-Lab/2021_microbiome_course_data): Carbohydrate Metabolism
Organism: an organism or community that the file does not name
3 reactions and 1 gene.
The model file names no subsystems; reactions are grouped by the subsystem or pathway that their identifiers have in BiGG, VMH, KEGG or MetaCyc, so a group may be only a fragment of its pathway.

1. Alpha-D-Glucose 1-epimerase (GLCE)
   D-Glucose ⇌ Beta-D-Glucose  (cytosol)

2. ATP D-glucose 6-phosphotransferase (GLCBPP)
   ATP + Beta-D-Glucose → ADP + Beta D glucose 6 phosphate + H+  (cytosol)
   Genes: k141_53_167

3. Hexokinase (D-glucose:ATP) (HEX1_1)
   ATP + D-Glucose → ADP + D-Glucose 6-phosphate + H+  (cytosol)
   Genes: k141_53_167